One subsystem of 1415775.6 (emmamglass/Bacterial_Pathogens_GENRE_Database), a genome-scale metabolic model of Clostridium baratii str. Sullivan: 31 reactions.
The model file names no subsystems; reactions are grouped by the subsystem or pathway that their identifiers have in BiGG, VMH, KEGG or MetaCyc, so a group may be only a fragment of its pathway.

1. calcium (Ca+2) transport via diffusion (extracellular to periplasm)
   Ca2+ [extracellular] <=> Ca2+ [cytosol]

2. menaquinol oxidase (7:1 protons)
   0.5 O2 [extracellular] + 2 H+ [extracellular] + mql7 [extracellular] <=> Menaquinone 7 [cytosol] + H2O [cytosol] + 2 H+ [cytosol]

3. Co(III) Reductase: S. oneidensis
   2 Co3+ [extracellular] + mql7 [extracellular] <=> 2 H+ [cytosol] + 2 Co2+ [cytosol] + Menaquinone 7 [cytosol]

4. cobalt (Co+2) transport out via proton antiport (periplasm)
   H+ [extracellular] + Co2+ [extracellular] <=> H+ [cytosol] + Co2+ [cytosol]

5. Intracellular_FADH2_transport
   FADH2 [extracellular] <=> FADH2 [cytosol]

6. Ferric Iron Updtake (Oxidizing), Plasma Membrane
   O2 [extracellular] + 4 H+ [extracellular] + 4 Fe2+ [extracellular] <=> 2 H2O [cytosol] + 4 fe3 [cytosol]

7. Light_rxn_1
   2 NADPH [cytosol] + O2 [cytosol] + 14 H+ [cytosol] => 2 H2O [extracellular] + 2 NADP [cytosol] + 12 H+ [extracellular]

8. Transport of dethiobiotin, mitochondrial
   Dethiobiotin [extracellular] <=> Dethiobiotin [cytosol]

9. magnesium (Mg+2) transport in/out via proton antiport (periplasm)
   Mg [extracellular] + 2 H+ [extracellular] <=> 2 H+ [cytosol] + Mg [cytosol]

10. Potassium uptake, EC 1.A.1.-.-
   K+ [extracellular] <=> K+ [cytosol]

11. manganese transport in via permease (no H+)
   Mn2+ [extracellular] <=> Mn2+ [cytosol]

12. Mitochondrial thiamine pyrophosphate carrier 1
   TPP [extracellular] <=> TPP [cytosol]

13. Cotransport of L-cysteine and H+
   2 H+ [extracellular] + 2 L-Cysteine [extracellular] <=> 2 H+ [cytosol] + 2 L-Cysteine [cytosol]

14. Cotransport of L-histidine and H+
   2 H+ [extracellular] + 2 L-Histidine [extracellular] <=> 2 H+ [cytosol] + 2 L-Histidine [cytosol]

15. Cotransport of L-methionine and H+
   2 L-Methionine [extracellular] + 2 H+ [extracellular] <=> 2 L-Methionine [cytosol] + 2 H+ [cytosol]

16. Cotransport of L-leucine and H+
   2 H+ [extracellular] + 2 L-Leucine [extracellular] <=> 2 H+ [cytosol] + 2 L-Leucine [cytosol]

17. Trans-Rxnbwi-115637.Ce.Maizeexp.Tyr_Tyr, EC 2.A.3.1.-
   L-Tyrosine [extracellular] + H+ [extracellular] <=> H+ [cytosol] + L-Tyrosine [cytosol]

18. Cotransport of L-glycine and H+
   2 Glycine [extracellular] + 2 H+ [extracellular] <=> 2 Glycine [cytosol] + 2 H+ [cytosol]

19. L-Valine Transport In Via Sodium Symport
   L-Valine [extracellular] + Na+ [extracellular] <=> L-Valine [cytosol] + Na+ [cytosol]

20. Trans-Rxnbwi-115637.Ce.Maizeexp.Asn_Asn
   H+ [extracellular] + L-Asparagine [extracellular] <=> H+ [cytosol] + L-Asparagine [cytosol]

21. L-threonine  via sodium symport (periplasm)
   L-Threonine [extracellular] + Na+ [extracellular] <=> L-Threonine [cytosol] + Na+ [cytosol]

22. Chloride/Proton Antiport
   2 Cl- [extracellular] + H+ [extracellular] <=> H+ [cytosol] + 2 Cl- [cytosol]

23. Aspartate:Na+ symporter
   L-Aspartate [extracellular] + Na+ [extracellular] <=> L-Aspartate [cytosol] + Na+ [cytosol]

24. sodium independent glutamine/arginine exchange
   L-Arginine [extracellular] + L-Glutamine [extracellular] <=> L-Arginine [cytosol] + L-Glutamine [cytosol]

25. L-Lysine Transport Out Via Proton Antiport Reversible
   L-Lysine [extracellular] + H+ [extracellular] <=> L-Lysine [cytosol] + H+ [cytosol]

26. Cotransport of L-phenylalanine and H+
   2 L-Phenylalanine [extracellular] + 2 H+ [extracellular] <=> 2 L-Phenylalanine [cytosol] + 2 H+ [cytosol]

27. L-Isoleucine Transport In Via Sodium Symport
   L-Isoleucine [extracellular] + Na+ [extracellular] <=> L-Isoleucine [cytosol] + Na+ [cytosol]

28. Trans-Rxnbwi-115637.Ce.Maizeexp.Trp_Trp, EC 2.A.3.1.-
   L-Tryptophan [extracellular] + H+ [extracellular] <=> L-Tryptophan [cytosol] + H+ [cytosol]

29. Cotransport of L-alanine and H+
   2 L-Alanine [extracellular] + 2 H+ [extracellular] <=> 2 L-Alanine [cytosol] + 2 H+ [cytosol]

30. -
   L-Glutamate [extracellular] + L-Proline [extracellular] <=> L-Glutamate [cytosol] + L-Proline [cytosol]

31. Cotransport of L-serine and H+
   2 L-Serine [extracellular] + 2 H+ [extracellular] <=> 2 L-Serine [cytosol] + 2 H+ [cytosol]

Subsystem: Transport